One subsystem of AGORA2 Escherichia coli MP021017 2, a genome-scale metabolic model of Escherichia coli MP021017 2, version 2.01: 4 reactions and 2 genes.

1. Coniferyl aldehyde:NADP oxidoreductase
   Coniferaldehyde + H2O + NADP+ <=> Ferulate + 2 H+ + NADPH  (cytosol)
   Genes: ECMP0210172_RS07670 or WP_001409174.1

2. Coniferyl aldehyde:NAD oxidoreductase
   Coniferaldehyde + H2O + NAD+ <=> Ferulate + 2 H+ + NADH  (cytosol)
   Genes: ECMP0210172_RS07670 or WP_001409174.1

3. sinapoyl aldehyde:NADP oxidoreductase
   H2O + NADP+ + Sinapaldehyde <=> 2 H+ + NADPH + Sinapate  (cytosol)
   Genes: ECMP0210172_RS07670 or WP_001409174.1

4. sinapoyl aldehyde:NAD oxidoreductase
   H2O + NAD+ + Sinapaldehyde <=> 2 H+ + NADH + Sinapate  (cytosol)
   Genes: WP_001409174.1 or ECMP0210172_RS07670

Subsystem: Phenylpropanoid biosynthesis